Flagellar assembly - Klebsiella ornithinolytica B6
KEGG pathway ror02040
Organism: Klebsiella ornithinolytica B6 (Prokaryotes > Bacteria > Enterobacteria > Klebsiella)
Derived from the reference map by orthology, which does not show that the pathway is active here.
Class: Cellular Processes > Cell motility

Genes
  RORB6_02655: cystine transporter subunit [K02424]
  RORB6_22320: hypothetical protein [K02424]
  RORB6_21925: RNA polymerase sigma factor RpoD [K03086]
  RORB6_21350: RNA polymerase factor sigma-54 [K03092]
